One subsystem of AAA278I18Balanced (celawson87/reverseEcology), a genome-scale metabolic model of an organism or community that the file does not name: 10 reactions and 2 genes.

reaction | equation | compartment | EC | gene rule | PMID
myristoyl-lipoteichoic acid synthesis (n=24), linked, N-acetylglucosamine substituted | Myristoyllipoteichoic acid (n=24), linked, unsubstituted + 24 UDP-N-acetylglucosamine ⇌ 24 UDP + Myristoyllipoteichoic acid (n=24), linked, N-acetyl-D-glucosamine | cytoplasm | 2.7.8.- | kb|g.236175.CDS.905 or kb|g.236175.CDS.200 | -
anteisoheptadecanoyl-lipoteichoic acid synthesis (n=24), linked, N-acetylglucosamine substituted | 24 UDP-N-acetylglucosamine + Anteisoheptadecanoyllipoteichoic acid (n=24), linked, unsubstituted ⇌ 24 UDP + Anteisoheptadecanoyllipoteichoic acid (n=24), linked, N-acetyl-D-glucosamine | cytoplasm | 2.7.8.- | kb|g.236175.CDS.905 or kb|g.236175.CDS.200 | -
isohexadecanoyl-lipoteichoic acid synthesis (n=24), linked, N-acetylglucosamine substituted | 24 UDP-N-acetylglucosamine + Isohexadecanoyllipoteichoic acid (n=24), linked, unsubstituted ⇌ 24 UDP + Isohexadecanoyllipoteichoic acid (n=24), linked, N-acetyl-D-glucosamine | cytoplasm | 2.7.8.- | kb|g.236175.CDS.905 or kb|g.236175.CDS.200 | -
stearoyl-lipoteichoic acid synthesis (n=24), linked, N-acetylglucosamine substituted | 24 UDP-N-acetylglucosamine + Stearoyllipoteichoic acid (n=24), linked, unsubstituted ⇌ 24 UDP + Stearoyllipoteichoic acid (n=24), linked, N-acetyl-D-glucosamine | cytoplasm | 2.7.8.- | kb|g.236175.CDS.905 or kb|g.236175.CDS.200 | -
palmitoyl-lipoteichoic acid synthesis (n=24), linked, N-acetylglucosamine substituted | 24 UDP-N-acetylglucosamine + Palmitoyllipoteichoic acid (n=24), linked, unsubstituted ⇌ 24 UDP + Palmitoyllipoteichoic acid (n=24), linked, N-acetyl-D-glucosamine | cytoplasm | 2.7.8.- | kb|g.236175.CDS.905 or kb|g.236175.CDS.200 | -
isotetradecanoyl-lipoteichoic acid synthesis (n=24), linked, N-acetylglucosamine substituted | 24 UDP-N-acetylglucosamine + Isotetradecanoyllipoteichoic acid (n=24), linked, unsubstituted ⇌ 24 UDP + Isotetradecanoyllipoteichoic acid (n=24), linked, N-acetyl-D-glucosamine | cytoplasm | 2.7.8.- | kb|g.236175.CDS.905 or kb|g.236175.CDS.200 | -
isoheptadecanoyl-lipoteichoic acid synthesis (n=24), linked, N-acetylglucosamine substituted | 24 UDP-N-acetylglucosamine + Isoheptadecanoyllipoteichoic acid (n=24), linked, unsubstituted ⇌ 24 UDP + Isoheptadecanoyllipoteichoic acid (n=24), linked, N-acetyl-D-glucosamine | cytoplasm | 2.7.8.- | kb|g.236175.CDS.905 or kb|g.236175.CDS.200 | -
anteisopentadecanoyl-lipoteichoic acid synthesis (n=24), linked, N-acetylglucosamine substituted | 24 UDP-N-acetylglucosamine + Anteisopentadecanoyllipoteichoic acid (n=24), linked, unsubstituted ⇌ 24 UDP + Anteisopentadecanoyllipoteichoic acid (n=24), linked, N-acetyl-D-glucosamine | cytoplasm | 2.7.8.- | kb|g.236175.CDS.905 or kb|g.236175.CDS.200 | -
UDP-N-acetylglucosamine:undecaprenylphosphate N-acetylglucosamine -1-phosphate transferase | UDP-N-acetylglucosamine + Undecaprenylphosphate ⇌ UMP + Undecaprenyl diphospho N-acetyl-glucosamine | cytoplasm | 2.7.8.33 | kb|g.236175.CDS.905 or kb|g.236175.CDS.200 | -
isopentadecanoyl-lipoteichoic acid synthesis (n=24), linked, N-acetylglucosamine substituted | 24 UDP-N-acetylglucosamine + Isopentadecanoyllipoteichoic acid (n=24), linked, unsubstituted ⇌ 24 UDP + Isopentadecanoyllipoteichoic acid (n=24), linked, N-acetyl-D-glucosamine | cytoplasm | 2.7.8.- | kb|g.236175.CDS.905 or kb|g.236175.CDS.200 | -

Subsystem: Teichoic and lipoteichoic acids biosynthesis|Methicillin resistance in Staphylococci|Teichuronic acid biosynthesis